AGORA 1.03 Curtobacterium flaccumfaciens UCD-AKU: Reactions with no subsystem
Organism: Curtobacterium flaccumfaciens UCD-AKU
9 reactions and 17 genes.

- ADP [cytosol] + 4 H+ [extracellular space] + phosphate [cytosol] → ATP [cytosol] + H2O [cytosol] + 3 H+ [cytosol]. ATP synthase (four protons for one ATP), encoded by 1292022.3.peg.3157 and 1292022.3.peg.3158 and 1292022.3.peg.3159 and 1292022.3.peg.3160 and 1292022.3.peg.3161 and 1292022.3.peg.3162 and 1292022.3.peg.3163 and 1292022.3.peg.3164.
- 2 H+ [cytosol] + 0.5 O2 [cytosol] + Ubiquinol-8 [cytosol] → H2O [cytosol] + 2 H+ [extracellular space] + Ubiquinone-8 [cytosol]. cytochrome oxidase bd (ubiquinol-8: 2 protons), encoded by 1292022.3.peg.250 and 1292022.3.peg.251 and 1292022.3.peg.252 and 1292022.3.peg.253.
- Reduced ferredoxin + NADP+ ⇌ Oxidized ferredoxin + H+ + NADPH in the cytosol. ferredoxin oxidoreductase, encoded by g.31863.CDS.1148.
- Hydrogen [cytosol] + 2 H+ [cytosol] + Ubiquinone-8 [cytosol] → 2 H+ [extracellular space] + Ubiquinol-8 [cytosol]. hydrogenase (ubiquinone-8: 2 protons), encoded by unknown genes and g.31863.CDS.2474 and unknown genes.
- H+ + NADH + Ubiquinone-8 → NAD+ + Ubiquinol-8 in the cytosol. NADH dehydrogenase (ubiquinone-8 ), encoded by g.31863.CDS.441 or g.31863.CDS.3386 or g.31863.CDS.2158.
- 2-Demethylmenaquinone 8 + H+ + NADH → 2-Demethylmenaquinol 8 + NAD+ in the cytosol. NADH dehydrogenase (demethylmenaquinone-8 & 0 protons), encoded by g.31863.CDS.441 or g.31863.CDS.2158 or g.31863.CDS.3386.
- 2 H+ [cytosol] + Menaquinol 8 [cytosol] + 0.5 O2 [cytosol] → H2O [cytosol] + 2 H+ [extracellular space] + Menaquinone 8 [cytosol]. cytochrome oxidase bd (menaquinol-8: 2 protons), encoded by 1292022.3.peg.250 and 1292022.3.peg.251 and 1292022.3.peg.252 and 1292022.3.peg.253.
- H+ + Menaquinone 8 + NADH → Menaquinol 8 + NAD+ in the cytosol. NADH dehydrogenase (menaquinone-8 & 0 protons), encoded by g.31863.CDS.3386 or g.31863.CDS.2158 or g.31863.CDS.441.
- 0.0030965 10-Formyltetrahydrofolate + 0.0030965 2-Demethylmenaquinone 8 + 0.0030965 5-Methyltetrahydrofolate + 0.0030965 acyl carrier protein + 0.025011 Peptidoglycan polymer (n subunits) + 0.0030965 Adenosylcobalamin + 0.42793 L-alanine + 0.0030965 S-Adenosyl-L-methionine + 0.2467 L-argininium(1+) + 0.20083 L-asparagine + 0.20083 L-aspartate(1-) + 40.1102 ATP + 0.0030965 calcium(2+) + 0.0030965 Chloride + 0.010648 cardiolipin (tetraoctadecanoyl, n-C18:0) + 0.010648 cardiolipin (14-methyl-hexadecanoyl, anteiso-C17) + 0.010648 cardiolipin (15-methyl-hexadecanoyl, iso-C17) + 0.0030965 CoA + 0.0030965 Co2+ + 0.025011 core oligosaccharide lipid A + 0.084104 CTP + 0.0030965 Cu2+ + 0.076146 L-cysteine + 0.009323 dATP + 0.022711 dCTP + 0.022711 dGTP + DNA replication + 0.009323 dTTP + 0.0030965 FAD + 0.0030965 Fe2+ + 0.0030965 Fe3+ + 0.21909 L-glutamine + 0.21909 L-glutamate(1-) + 0.50987 Glycine + 0.0030965 Reduced glutathione + 0.13541 GTP + 35.5403 H2O + 0.079264 L-histidine + 0.2418 L-isoleucine + 0.0030965 potassium + 0.37539 L-leucine + 0.28544 L-lysinium(1+) + 0.1278 L-methionine + 0.0030965 magnesium + 0.0030965 Mn2+ + 0.0030965 Menaquinone 8 + 0.0030965 NAD+ + 0.0030965 NADP+ + 0.010648 phosphatidylethanolamine (dioctadecanoyl, n-C18:0) + 0.010648 Phosphatidylethanolamine (14-methyl-hexadecanoyl, anteiso-C17) + 0.010648 Phosphatidylethanolamine (15-methyl-hexadecanoyl, iso-C17) + 0.010648 Phosphatidylglycerol (dioctadecanoyl, n-C18:0) + 0.010648 Phosphatidylglycerol (14-methyl-hexadecanoyl, anteiso-C17) + 0.010648 Phosphatidylglycerol (15-methyl-hexadecanoyl, iso-C17) + 0.15452 L-phenylalanine + 0.0030965 Protoheme + 0.18435 L-proline + Protein biosynthesis + 0.0030965 Putrescine + 0.0030965 Pyridoxal 5-phosphate + 0.0030965 Ubiquinone-8 + 0.0030965 Riboflavin + RNA transcription + 0.17946 L-serine + 0.0030965 Siroheme + 0.0030965 sulfate + 0.0030965 Spermidine + 0.0030965 5,6,7,8-Tetrahydrofolate + 0.0030965 Thiamine diphosphate + 0.21107 L-threonine + 0.047202 L-tryptophan + 0.12068 L-tyrosine + 0.025011 Undecaprenyl diphosphate + 0.090832 UTP + 0.35223 L-valine + 0.0030965 Zinc → 0.025011 Peptidoglycan polymer (n-1 subunits) + 40 ADP + 0.0030965 apoprotein + Produced biomass + 0.0030965 Cobinamide + 0.0030965 5,6-Dimethylbenzimidazole + 40 H+ + 39.9969 phosphate + 0.48459 Diphosphate in the cytosol. biomass510, no gene assigned.